De Novo Triacylglycerol Biosynthesis TG(i-24:0/i-12:0/i-17:0) (SMP0042995, PW043899)

Organism: Homo sapiens
Category: Metabolic

Description:
A triglyceride (TG, triacylglycerol, TAG, or triacylglyceride) is an ester derived from glycerol and three fatty acids. Triglycerides are the main constituents of body fat in humans and other animals, as well as vegetable fat. They are also present in the blood to enable the bidirectional transference of adipose fat and blood glucose from the liver, and are a major component of human skin oils. (Wikipedia) De novo biosynthesis of triglycerides is also known as the phosphatidic acid pathway, and it is mainly associated with the liver and adipose tissue. All membrane-localized enzymes are coloured dark green in the image. First, dihydroxyacetone phosphate (or glycerone phosphate) from glycolysis is used by the cytosolic enzyme glycerol-3-phosphate dehydrogenase [NAD(+)] to synthesize sn-glycerol 3-phosphate. Second, the mitochondrial outer membrane enzyme glycerol-3-phosphate acyltransferase esterifies an acyl-group to the sn-1 position of sn-glycerol 3-phosphate to form 1-acyl-sn-glycerol 3-phosphate (lysophosphatidic acid or LPA). The next three steps are localized to the endoplasmic reticulum membrane. The enzyme 1-acyl-sn-glycerol-3-phosphate acyltransferase converts LPA into phosphatidic acid (1,2-diacyl-sn-glycerol 3-phosphate) by esterifying an acyl-group to the sn-2 position of the glycerol backbone. Next, magnesium-dependent phosphatidate phosphatase catalyzes the conversion of phosphatidic acid into diacylglycerol. Last, the enzyme diacylglycerol O-acyltransferase synthesizes triacylglycerol from diacylglycerol and a fatty acyl-CoA.

Reactions:
1. NADH + Dihydroxyacetone phosphate + Hydrogen Ion => NAD + Glycerol 3-phosphate; catalysed by Glycerol-3-phosphate dehydrogenase [NAD(+)], cytoplasmic (GPD1)
2. Isotetracosanoyl-CoA + Glycerol 3-phosphate => Coenzyme A + LPA(i-24:0/0:0); catalysed by Glycerol-3-phosphate acyltransferase 1, mitochondrial (GPAM)
3. Isododecanoyl-CoA + LPA(i-24:0/0:0) => Coenzyme A + PA(i-24:0/i-12:0); catalysed by 1-acyl-sn-glycerol-3-phosphate acyltransferase alpha (AGPAT1)
4. Water + PA(i-24:0/i-12:0) => Phosphate + DG(i-24:0/i-12:0/0:0); catalysed by Phosphatidate phosphatase LPIN1 (LPIN1)
5. Isoheptadecanoyl-CoA + DG(i-24:0/i-12:0/0:0) => Coenzyme A + TG(i-24:0/i-12:0/i-17:0); catalysed by Diacylglycerol O-acyltransferase 1 (DGAT1)

Linked pathways:
Glycolysis via Dihydroxyacetone phosphate

Proteins:
Glycerol-3-phosphate acyltransferase 1, mitochondrial (GPAM, Q9HCL2); Glycerol-3-phosphate dehydrogenase [NAD(+)], cytoplasmic (GPD1, P21695); 1-acyl-sn-glycerol-3-phosphate acyltransferase alpha (AGPAT1, Q99943); Diacylglycerol O-acyltransferase 1 (DGAT1, O75907); Phosphatidate phosphatase LPIN1 (LPIN1, Q14693)

Metabolites:
Coenzyme A; DG(i-24:0/i-12:0/0:0); Dihydroxyacetone phosphate; Glycerol 3-phosphate; Hydrogen Ion; Isododecanoyl-CoA; Isoheptadecanoyl-CoA; Isotetracosanoyl-CoA; LPA(i-24:0/0:0); NAD; NADH; PA(i-24:0/i-12:0); Phosphate; TG(i-24:0/i-12:0/i-17:0); Water

References:
PMID 18238778, PMID 21873652, PMID 16214399, PMID 8944226, PMID 24549054, PMID 7772607, PMID 14702039, PMID 17974005